# Cardiolipin Biosynthesis CL(i-12:0/i-20:0/a-25:0/a-17:0) (SMP0053739, PW054647)

Organism: Homo sapiens
Category: Disease

## Reactions
1. NADH + Dihydroxyacetone phosphate + Hydrogen Ion => NAD + Glycerol 3-phosphate; catalysed by Glycerol-3-phosphate dehydrogenase [NAD(+)], cytoplasmic (GPD1)
2. Isododecanoyl-CoA + Glycerol 3-phosphate => Coenzyme A + LPA(i-12:0/0:0); catalysed by Glycerol-3-phosphate acyltransferase 1, mitochondrial (GPAM)
3. LPA(i-12:0/0:0) + Isoeicosanoyl-CoA => Coenzyme A + PA(i-12:0/i-20:0); catalysed by 1-acyl-sn-glycerol-3-phosphate acyltransferase epsilon (AGPAT5)
4. Cytidine triphosphate + PA(i-12:0/i-20:0) => CDP-DG(i-12:0/i-20:0) + Pyrophosphate; catalysed by Phosphatidate cytidylyltransferase 2 (CDS2); EC 2.7.7.41
5. CDP-DG(i-12:0/i-20:0) + Glycerol 3-phosphate => Cytidine monophosphate + PGP(i-12:0/i-20:0); catalysed by CDP-diacylglycerol--glycerol-3-phosphate 3-phosphatidyltransferase, mitochondrial (PGS1); EC 2.7.8.5
6. Water + PGP(i-12:0/i-20:0) => Phosphate + PG(i-12:0/i-20:0); catalysed by Phosphatidylglycerophosphatase and protein-tyrosine phosphatase 1 (PTPMT1)
7. CDP-DG(a-25:0/a-17:0) + PG(i-12:0/i-20:0) => Cytidine monophosphate + CL(i-12:0/i-20:0/a-25:0/a-17:0); catalysed by Cardiolipin synthase (CRLS1)

## Linked pathways
Glycolysis via Dihydroxyacetone phosphate

## Proteins
Phosphatidate cytidylyltransferase 2 (CDS2, O95674); Cardiolipin synthase (CRLS1, Q9UJA2); CDP-diacylglycerol--glycerol-3-phosphate 3-phosphatidyltransferase, mitochondrial (PGS1, Q32NB8); Glycerol-3-phosphate acyltransferase 1, mitochondrial (GPAM, Q9HCL2); Glycerol-3-phosphate dehydrogenase [NAD(+)], cytoplasmic (GPD1, P21695); Phosphatidylglycerophosphatase and protein-tyrosine phosphatase 1 (PTPMT1, Q8WUK0); 1-acyl-sn-glycerol-3-phosphate acyltransferase epsilon (AGPAT5, Q9NUQ2)

## Metabolites
CDP-DG(a-25:0/a-17:0); CDP-DG(i-12:0/i-20:0); CL(i-12:0/i-20:0/a-25:0/a-17:0); Coenzyme A; Cytidine monophosphate; Cytidine triphosphate; Dihydroxyacetone phosphate; Glycerol 3-phosphate; Hydrogen Ion; Isododecanoyl-CoA; Isoeicosanoyl-CoA; LPA(i-12:0/0:0); NAD; NADH; PA(i-12:0/i-20:0); PG(i-12:0/i-20:0); PGP(i-12:0/i-20:0); Phosphate; Pyrophosphate; Water

## Description
Cardiolipin (CL) is an important component of the inner mitochondrial membrane where it constitutes about 20% of the total lipid composition. It is essential for the optimal function of numerous enzymes that are involved in mitochondrial energy metabolism. (Wikipedia) Cardiolipin biosynthesis occurs mainly in the mitochondria, but there also exists an alternative synthesis route for CDP-diacylglycerol that takes place in the endoplasmic reticulum. This second route may supplement this pathway. All membrane-localized enzymes are coloured dark green in the image. First, dihydroxyacetone phosphate (or glycerone phosphate) from glycolysis is used by the cytosolic enzyme glycerol-3-phosphate dehydrogenase [NAD(+)] to synthesize sn-glycerol 3-phosphate. Second, the mitochondrial outer membrane enzyme glycerol-3-phosphate acyltransferase esterifies an acyl-group to the sn-1 position of sn-glycerol 3-phosphate to form 1-acyl-sn-glycerol 3-phosphate (lysophosphatidic acid or LPA). Third, the enzyme 1-acyl-sn-glycerol-3-phosphate acyltransferase converts LPA into phosphatidic acid (PA or 1,2-diacyl-sn-glycerol 3-phosphate) by esterifying an acyl-group to the sn-2 position of the glycerol backbone. PA is then transferred to the inner mitochondrial membrane to continue cardiolipin synthesis. Fourth, magnesium-dependent phosphatidate cytidylyltransferase catalyzes the conversion of PA into CDP-diacylglycerol. Fifth, CDP-diacylglycerol--glycerol-3-phosphate 3-phosphatidyltransferase synthesizes phosphatidylglycerophosphate (PGP). Sixth, phosphatidylglycerophosphatase and protein-tyrosine phosphatase dephosphorylates PGP to form phosphatidylglycerol (PG). Last, cardiolipin synthase catalyzes the synthesis of cardiolipin by transferring a phosphatidyl group from a second CDP-diacylglycerol to PG. It requires a divalent metal cation cofactor. Newly synthesized cardiolipins undergo remodeling, a process carried out by the enzyme tafazzin. A mutated tafazzin gene disrupts this post-synthetic remodeling and causes Barth syndrome (BTHS), an X-linked human disease (PMID: 16973164). BTHS patients seem to lack acyl specificity and consequently, many potential cardiolipin species can exist (PMID: 16226238).

## References
PMID 16678169, PMID 21173190, PMID 22409430, PMID 18238778, PMID 16460752, PMID 24549054, PMID 7772607, PMID 14702039, PMID 17974005